A KEGG organism pathway
Organism: Haemophilus influenzae 86-028NP (nontypeable) (Prokaryotes > Bacteria > other Gammaproteobacteria > Haemophilus)
Derived from the reference map by orthology, which does not show that the pathway is active here.

[Reactions]
* Nicotinate D-ribonucleotide <=> Deamino-NAD+. ATP + Nicotinate D-ribonucleotide <=> Diphosphate + Deamino-NAD+ (R03005, EC 2.7.7.1). Catalysed by HTH-type transcriptional regulator, transcriptional repressor of NAD biosynthesis genes: nadR (NTHI0923).
* Nicotinate D-ribonucleotide => Nicotinate D-ribonucleoside. Nicotinate D-ribonucleotide + H2O <=> Nicotinate D-ribonucleoside + Orthophosphate (R03346, EC 3.1.3.5). Catalysed by 5'/3'-nucleotidase: surE (NTHI0825); 5'-nucleotidase / UDP-sugar diphosphatase: nadN (NTHI0303).
* Nicotinate D-ribonucleoside <=> Nicotinate. Nicotinate D-ribonucleoside + Orthophosphate <=> Nicotinate + alpha-D-Ribose 1-phosphate + H+ (R02295, EC 2.4.2.1). Catalysed by purine-nucleoside phosphorylase: deoD (NTHI0644).
* Deamino-NAD+ => Nicotinate D-ribonucleotide. Deamino-NAD+ + H2O <=> AMP + Nicotinate D-ribonucleotide (R03004, EC 3.6.1.22, 3.6.1.9). Catalysed by NAD+ diphosphatase: nudC (NTHI0557); nucleoside triphosphate diphosphatase: mazG (NTHI0591).
* NAD+ => Nicotinamide D-ribonucleotide. NAD+ + H2O <=> AMP + Nicotinamide D-ribonucleotide (R00103, EC 3.6.1.22, 3.6.1.9). Catalysed by NAD+ diphosphatase: nudC; nucleoside triphosphate diphosphatase: mazG.
* Nicotinamide D-ribonucleotide <=> NAD+. ATP + Nicotinamide D-ribonucleotide <=> Diphosphate + NAD+ (R00137, EC 2.7.7.1). Catalysed by HTH-type transcriptional regulator, transcriptional repressor of NAD biosynthesis genes: nadR.
* NAD+ => NADP+. ATP + NAD+ <=> ADP + NADP+ (R00104, EC 2.7.1.23). Catalysed by NAD+ kinase: ppnK (NTHI0084).
* NAD+ => Nicotinamide. NAD+ + Histone N6-acetyl-L-lysine + H2O <=> Nicotinamide + Histone-L-lysine + O-Acetyl-ADP-ribose + H+ (R10633, EC 2.3.1.286). Catalysed by NAD-dependent protein deacetylase/lipoamidase: NTHI1630.
* NAD+ => Nicotinamide. NAD+ + Protein N6-acetyl-L-lysine + H2O <=> Nicotinamide + Protein lysine + O-Acetyl-ADP-ribose + H+ (R10634, EC 2.3.1.286). Catalysed by NAD-dependent protein deacetylase/lipoamidase: NTHI1630.
* NAD+ <=> NADP+. NADPH + NAD+ + H+ <=> NADP+ + NADH + H+ (R13176, EC 7.1.1.1). Catalysed by proton-translocating NAD(P)+ transhydrogenase subunit alpha: pntA (NTHI1802); proton-translocating NAD(P)+ transhydrogenase subunit beta: pntB (NTHI1801).
* Nicotinamide D-ribonucleotide => Nicotinamide-beta-riboside. Nicotinamide D-ribonucleotide + H2O <=> Nicotinamide-beta-riboside + Orthophosphate (R02323, EC 3.1.3.5). Catalysed by 5'/3'-nucleotidase: surE; 5'-nucleotidase / UDP-sugar diphosphatase: nadN.
* Nicotinamide-beta-riboside <=> Nicotinamide. Nicotinamide-beta-riboside + Orthophosphate <=> Nicotinamide + alpha-D-Ribose 1-phosphate (R02294, EC 2.4.2.1). Catalysed by purine-nucleoside phosphorylase: deoD.
* Nicotinamide-beta-riboside => Nicotinamide D-ribonucleotide. ATP + Nicotinamide-beta-riboside <=> ADP + Nicotinamide D-ribonucleotide (R02324, EC 2.7.1.22). Catalysed by HTH-type transcriptional regulator, transcriptional repressor of NAD biosynthesis genes: nadR.

[Compounds on the reference map, across all species]
NAD+; NADP+; Pyruvate; Succinate; L-Aspartate; Glycerone phosphate; Fumarate; Nicotinamide; Propanoate; Succinate semialdehyde; Nicotinate; 4-Aminobutanoate; Nicotinamide D-ribonucleotide; Nicotine; Deamino-NAD+; 2,3-Dimethylmaleate; 6-Hydroxynicotinate; (S)-6-Hydroxynicotine; 2,5-Dihydroxypyridine; Nicotinate D-ribonucleotide; 6-Hydroxypseudooxynicotine; Maleic acid; Maleamate; Methylitaconate; 1-Methylnicotinamide; 2-Methyleneglutarate; (R)-6-Hydroxynicotine; 2,6-Dihydroxypyridine; Nicotinamide-beta-riboside; 2,3,6-Trihydroxypyridine; (2R,3S)-2,3-Dimethylmalate; Quinolinate; 6-Oxo-1,4,5,6-tetrahydronicotinate; Nicotinurate; Iminoaspartate; Nicotinate D-ribonucleoside; N1-Methyl-2-pyridone-5-carboxamide; N1-Methyl-4-pyridone-5-carboxamide; 1-Methylpyrrolinium; 2,6-Dihydroxynicotinate; 2,6-Dihydroxypseudooxynicotine; 4-Methylaminobutyrate; 2,6-Dihydroxy-N-methylmyosmine; Blue pigment; 2-Formylglutarate; (R)-Nicotine; (S)-2-(Hydroxymethyl)glutarate; N-Formylmaleamic acid; 4-Oxo-1-(3-pyridyl)-1-butanone; 3-Succinoylpyridine; 6-Hydroxy-3-succinoylpyridine; Pseudooxynicotine; 3,3'-Bipyridine-2,2',5,5',6,6'-hexol; 5-(N-Methyl-4,5-dihydro-1H-pyrrol-2-yl)pyridin-2-ol; N-Methylmyosmine

The pathway described above: Nicotinate and nicotinamide metabolism - Haemophilus influenzae 86-028NP (nontypeable)
KEGG pathway hit00760
Class: Metabolism > Metabolism of cofactors and vitamins

[Related pathways]
* Citrate cycle (TCA cycle); Alanine, aspartate and glutamate metabolism; Tryptophan metabolism; Pyruvate metabolism; C5-Branched dibasic acid metabolism
